Shewanella_woodyi_ATCC_51908_SEED_model (yw595/SEED): Isoleucine degradation
Organism: Shewanella woodyi ATCC 51908
8 reactions and 17 genes.

1. L-Isoleucine:2-oxoglutarate aminotransferase (rxn01575), EC 2.6.1.42
   2-Oxoglutarate + L-Isoleucine <-> L-Glutamate + 3MOP  (cytosol)
   Genes: (peg.403) or (peg.440)

2. rxn07434, EC 1.2.4.4
   TPP + H+ + 3MOP -> CO2 + 2-Methyl-1-hydroxybutyl-TPP  (cytosol)
   Genes: (peg.1025) or (peg.2254 and peg.2255)

3. rxn07435, EC 1.2.4.4
   Lipoamide + 2-Methyl-1-hydroxybutyl-TPP <-> TPP + S-(2-Methylbutanoyl)-dihydrolipoamide-E  (cytosol)
   Genes: (peg.1025) or (peg.2254 and peg.2255)

4. (S)-2-methylbutanoyl-CoA:enzyme N6-(dihydrolipoyl)lysine (rxn06335), EC 2.3.1.168
   Dihydrolipoamide + 2-Methylbutyryl-CoA <-> CoA + S-(2-Methylbutanoyl)-dihydrolipoamide-E  (cytosol)
   Genes: peg.2256

5. (2S,3S)-3-hydroxy-2-methylbutanoyl-CoA:NAD+ oxidoreductase (rxn02933), EC 1.1.1.35
   NAD + 2-methyl-3-hydroxy-butyryl-CoA <-> NADH + H+ + 2-Methylacetoacetyl-CoA  (cytosol)
   Genes: (peg.21 and peg.3164) or (peg.213 and peg.3164) or (peg.2992 and peg.3164)

6. Propanoyl-CoA:acetyl-CoA C-acyltransferase (rxn00676), EC 2.3.1.16
   Acetyl-CoA + Propionyl-CoA <-> CoA + 2-Methylacetoacetyl-CoA  (cytosol)
   Genes: (peg.20) or (peg.2993) or (peg.3167)

7. (2S,3S)-3-Hydroxy-2-methylbutanoyl-CoA hydro-liase (rxn02934), EC 4.2.1.17
   2-methyl-3-hydroxy-butyryl-CoA <-> H2O + Tiglyl-CoA  (cytosol)
   Genes: (peg.118) or (peg.21) or (peg.213) or (peg.2992) or (peg.3164) or (peg.4147) or (peg.4272)

8. (S)-2-methylbutanoyl-CoA:acceptor 2,3-oxidoreductase (rxn02270), EC 1.3.99.3
   FAD + 2-Methylbutyryl-CoA <-> FADH2 + Tiglyl-CoA  (cytosol)
   Genes: peg.3165

Genes: peg.403, peg.440, peg.21, peg.3164, peg.213, peg.2992, peg.20, peg.2993, peg.3167, peg.1025, peg.2254, peg.2255, peg.2256, peg.118, peg.4147, peg.4272, peg.3165